filtered-Reactions.tbl (DriesClose/Validation-PaRMMoSaHN): L-lactaldehyde degradation (anaerobic)
Organism: an organism or community that the file does not name
4 reactions and 1 gene.

1. 1,2-Ethanediol:NAD+ oxidoreductase (rxn01305_c0), EC 1.1.1.77
   NAD + 1,2-Ethanediol <-> H+ + NADH + Glycolaldehyde  (cytosol)
   Genes: EABAIN_11850

2. Propane-1,2-diol:NAD+ oxidoreductase (rxn01615_c0), EC 1.1.1.77
   NAD + 1,2-Propanediol <-> H+ + NADH + L-Lactaldehyde  (cytosol)
   Genes: EABAIN_11850

3. (S)-Propane-1,2-diol:NAD+ oxidoreductase (rxn15317_c0), EC 1.1.1.77
   NAD + (2S)-propane-1,2-diol <-> H+ + NADH + L-Lactaldehyde  (cytosol)
   Genes: EABAIN_11850

4. (R)-Propane-1,2-diol:NAD+ oxidoreductase (rxn02209_c0), EC 1.1.1.77
   NAD + (R)-1,2-Propanediol <-> H+ + NADH + D-Lactaldehyde  (cytosol)
   Genes: EABAIN_11850